L-asparagine biosynthesis III (tRNA-dependent) in an organism or community that the file does not name
Subsystem of 378_genome (pavan-kumar-s/community_modelling), a genome-scale metabolic model of an organism or community that the file does not name. It holds 4 reactions and 7 genes.

1. L-Glutamine amidohydrolase, EC 6.3.5.5, 2.7.2.9
   H2O + L-Glutamine → L-Glutamate + NH3  (cytosol)
   Genes: (NODE_1_295599_298775 or NODE_3_672322_675492) and NODE_1_294329_295468 and NODE_1_2137176_2137763 and (NODE_1_619748_618831 or NODE_4_193825_192164)
   KEGG R00256; MetaNetX MNXR100030

2. D-Glutamine amidohydrolase, EC 3.5.1.38, 3.5.1.2
   H2O + D-Glutamine → NH3 + D-Glutamate  (cytosol)
   Genes: NODE_1_2137176_2137763 and (NODE_1_619748_618831 or NODE_4_193825_192164)
   KEGG R01579; MetaNetX MNXR107063

3. L-Aspartate:tRNAAsn ligase (AMP-forming), EC 6.1.1.23
   ATP + L-Aspartate + tRNA(Asn) → H+ + AMP + PPi + Asp-tRNA(Asn)  (cytosol)
   Genes: NODE_1_1229407_1227662
   KEGG R03647; MetaNetX MNXR96102

4. L-Aspartate:tRNA(Asp) ligase (AMP-forming), EC 6.1.1.12
   ATP + L-Aspartate + tRNA(Asp) ⇌ H+ + AMP + PPi + L-Aspartyl-tRNA(Asp)  (cytosol)
   Genes: NODE_1_1229407_1227662
   KEGG R05577; MetaNetX MNXR96101